Polyketide sugar unit biosynthesis in Desulfovibrio magneticus (strain ATCC 700980 / DSM 13731 / RS-1)
Subsystem of Path2Models BMID000000141608, a genome-scale metabolic model of Desulfovibrio magneticus (strain ATCC 700980 / DSM 13731 / RS-1). It holds 4 reactions and 10 genes.
The model assigns no subsystems; reactions are grouped by the KEGG pathway of their KEGG reaction, so a group may be only a fragment of its pathway. Arrows are two-way because the pipeline did not curate directions.

reaction | equation | compartment | EC | gene rule | PMID
dTDP-6-deoxy-L-talose:NADP+ 4-oxidoreductase | H(+) + dTDP-4-dehydro-6-deoxy-L-mannose(2-) + NADPH <-> NADP(+) + dTDP-6-deoxy-beta-L-mannose | intracellular | 1.1.1.133, 1.1.1.134 | DMR_28610 or MetaCyc_GHJL_2891_MONOMER | -
dTDP-4-dehydro-6-deoxy-D-glucose 3,5-epimerase | dTDP-4-dehydro-6-deoxy-L-mannose(2-) <-> dTDP-4-dehydro-6-deoxy-alpha-D-glucose | intracellular | 5.1.3.13 | DMR_17990 or MetaCyc_GHJL_1818_MONOMER | -
dTDPglucose 4,6-hydro-lyase | H2O + dTDP-4-dehydro-6-deoxy-alpha-D-glucose <-> dTDP-alpha-D-glucose | intracellular | 4.2.1.46 | DMR_28600 or DMR_38190 or MetaCyc_GHJL_2890_MONOMER or MetaCyc_GHJL_4087_MONOMER | -
dTTP:alpha-D-glucose-1-phosphate thymidylyltransferase | H(+) + diphosphate(3-) + dTDP-alpha-D-glucose <-> H(+) + dTTP(3-) + alpha-D-glucose 1-phosphate(2-) | intracellular | 2.7.7.24, 2.7.7.33 | DMR_39140 or MetaCyc_GHJL_3967_MONOMER | -

Genes: DMR_28610, MetaCyc_GHJL_2891_MONOMER, DMR_17990, MetaCyc_GHJL_1818_MONOMER, DMR_28600, DMR_38190, MetaCyc_GHJL_2890_MONOMER, MetaCyc_GHJL_4087_MONOMER, DMR_39140, MetaCyc_GHJL_3967_MONOMER